Pantothenate and CoA biosynthesis in Zobellia galactanivorans
Subsystem of KBase model GCF_000973105.1, a genome-scale metabolic model of Zobellia galactanivorans. It holds 11 reactions and 9 genes.
The model file names no subsystems; reactions are grouped by the subsystem or pathway that their identifiers have in BiGG, VMH, KEGG or MetaCyc, so a group may be only a fragment of its pathway.

1. [Acyl-carrier-protein] 4'-pantetheine-phosphohydrolase (rxn06022_c0), EC 3.1.4.14
   H2O + ACP <=> 2 H+ + Phosphopantetheine + apo-ACP  (cytosol)
   Genes: ZOBGAL_RS20795

2. ATP:pantetheine-4'-phosphate adenylyltransferase (rxn02175_c0), EC 2.7.7.3
   ATP + Phosphopantetheine <=> PPi + Dephospho-CoA  (cytosol)
   Genes: ZOBGAL_RS03195

3. ATP:dephospho-CoA 3'-phosphotransferase (rxn00100_c0), EC 2.7.1.24
   ATP + Dephospho-CoA => ADP + CoA + H+  (cytosol)
   Genes: ZOBGAL_RS22380

4. ATP:pantothenate 4'-phosphotransferase (rxn12510_c0), EC 2.7.1.33
   ATP + PAN <=> ADP + H+ + 4-phosphopantothenate  (cytosol)
   Genes: ZOBGAL_RS05655

5. (R)-4'-Phosphopantothenate:L-cysteine ligase (rxn09177_c0), EC 6.3.2.5
   CTP + L-Cysteine + 4-phosphopantothenate => PPi + CMP + 2 H+ + (R)-4'-Phosphopantothenoyl-L-cysteine  (cytosol)
   Genes: ZOBGAL_RS22410

6. N-[(R)-4'-Phosphopantothenoyl]-L-cysteine carboxy-lyase (rxn02341_c0), EC 4.1.1.36
   H+ + (R)-4'-Phosphopantothenoyl-L-cysteine => CO2 + Phosphopantetheine  (cytosol)
   Genes: ZOBGAL_RS22410

7. (R)-4'-Phosphopantothenate:L-cysteine ligase (rxn12512_c0), EC 6.3.2.5, 6.3.2.51
   ATP + L-Cysteine + 4-phosphopantothenate => PPi + AMP + 2 H+ + (R)-4'-Phosphopantothenoyl-L-cysteine  (cytosol)
   Genes: ZOBGAL_RS22410

8. (R)-Pantoate:NADP+ 2-oxidoreductase (rxn01790_c0), EC 1.1.1.169
   NADP + Pantoate <=> NADPH + H+ + 2-Dehydropantoate  (cytosol)
   Genes: ZOBGAL_RS21495 or ZOBGAL_RS03695

9. 5,10-Methylenetetrahydrofolate:3-methyl-2-oxobutanoate hydroxymethyltransferase (rxn00912_c0), EC 2.1.2.11
   H2O + 3-Methyl-2-oxobutanoate + 5-10-Methylenetetrahydrofolate <=> Tetrahydrofolate + 2-Dehydropantoate  (cytosol)
   Genes: ZOBGAL_RS22170

10. 2,3-Dihydroxy-3-methylbutanoate:NADP+ oxidoreductase (isomerizing) (rxn02186_c0), EC 1.1.1.86
   NADPH + H+ + ALCTT <=> NADP + 2,3-Dihydroxy-isovalerate  (cytosol)
   Genes: ZOBGAL_RS21495

11. 2,3-Dihydroxy-3-methylbutanoate hydro-lyase (rxn00898_c0), EC 4.2.1.9
   2,3-Dihydroxy-isovalerate => H2O + 3-Methyl-2-oxobutanoate  (cytosol)
   Genes: ZOBGAL_RS21515

Genes: ZOBGAL_RS22410, ZOBGAL_RS21515, ZOBGAL_RS22380, ZOBGAL_RS03195, ZOBGAL_RS20795, ZOBGAL_RS05655, ZOBGAL_RS21495, ZOBGAL_RS03695, ZOBGAL_RS22170